1261060.4 (emmamglass/Gardnerella_Pangenome): Streptomycin biosynthesis
Organism: Gardnerella vaginalis JCP7672
6 reactions and 11 genes.
The model file names no subsystems; reactions are grouped by the subsystem or pathway that their identifiers have in BiGG, VMH, KEGG or MetaCyc, so a group may be only a fragment of its pathway.
Identifiers like art:Arth_0580 are KEGG genes, often of other species, which seem to stand in for this genome's matching genes.

reaction | equation | compartment | EC | gene rule | PMID
Hexokinase | ATP + D-Glucose ⇌ D-glucose-6-phosphate + ADP + H+ | cytosol | 2.7.1.1, 2.7.1.2 | art:Arth_0580 or cazo:G3A45_06055 or gvg:HMPREF0421_20897 or pmo:Pmob_0855 or tto:Thethe_01622 or gvh:HMPREF9231_0053 | -
1D-myo-inositol-3-phosphate lyase (isomerizing) | 6-O-phosphonato-alpha-D-glucopyranose → Inositol 3-phosphate | cytosol | 5.5.1.4 | gvh:HMPREF9231_1287 | -
Myo-Inositol-1(Or 4)-Monophosphatase | Inositol 3-phosphate + H2O → Phosphate + L-Inositol | cytosol | 3.1.3.25 | gvg:HMPREF0421_20796 | -
Dttp:Alpha-D-Glucose-1-Phosphate Thymidylyltransferase | Glucose-1-phosphate + TTP ⇌ PPi + dTDPglucose | cytosol | 2.7.7.24 | gvg:HMPREF0421_20399 | -
Dtdp-Glucose 4,6-Dehydratase | dTDPglucose → dTDP-4-oxo-6-deoxy-D-glucose + H2O | cytosol | 4.2.1.46 | gvh:HMPREF9231_1155 | -
dTDP-4-dehydro-6-deoxy-D-glucose 3,5-epimerase | dTDP-4-oxo-6-deoxy-D-glucose ⇌ dTDP-4-oxo-L-rhamnose | cytosol | 5.1.3.13 | mhos:CXR34_13810 | -

Genes: art:Arth_0580, cazo:G3A45_06055, gvg:HMPREF0421_20897, pmo:Pmob_0855, tto:Thethe_01622, gvh:HMPREF9231_0053, gvh:HMPREF9231_1155, gvg:HMPREF0421_20796, mhos:CXR34_13810, gvh:HMPREF9231_1287, gvg:HMPREF0421_20399